Lactobacillus plantarum strain DietG20.2.2_EE (Tjmoutinho/Lactobacillus): Fructose and mannose metabolism
Organism: Lactiplantibacillus plantarum
9 reactions and 11 genes.
The model file names no subsystems; reactions are grouped by the subsystem or pathway that their identifiers have in BiGG, VMH, KEGG or MetaCyc, so a group may be only a fragment of its pathway.

1. D-sorbitol-6-phosphate:NAD 2-oxidoreductase (rxn03886_c), EC 1.1.1.140
   NAD + Sorbitol 6-phosphate <=> NADH + H+ + D-fructose-6-phosphate  (cytosol)
   Genes: 1590_._615_._peg_._1597 or 1590_._615_._peg_._1597

2. ATP:6-deoxy-L-galactose 1-phosphotransferase (rxn02262_c), EC 2.7.1.52
   ATP + L-Fucose <=> ADP + H+ + L-Fucose 1-phosphate  (cytosol)
   Genes: 1590_._615_._peg_._1049

3. ATP:D-fructose 1-phosphotransferase (rxn00627_c), EC 2.7.1.3
   ATP + D-Fructose <=> ADP + H+ + D-fructose-1-phosphate  (cytosol)
   Genes: 1590_._615_._peg_._3115

4. ATP:D-fructose-1-phosphate 6-phosphotransferase (rxn01492_c), EC 2.7.1.56
   ATP + D-fructose-1-phosphate <=> ADP + H+ + D-fructose-1,6-bisphosphate  (cytosol)
   Genes: 1590_._615_._peg_._1049 or 1590_._615_._peg_._2567

5. D-Fructose 1-phosphate D-glyceraldehyde-3-phosphate-lyase (rxn01870_c), EC 4.1.2.13
   D-fructose-1-phosphate <=> Glycerone-phosphate + D-Glyceraldehyde  (cytosol)
   Genes: 1590_._615_._peg_._1280

6. L-Rhamnulose-1-phosphate lactaldehyde-lyase (rxn01621_c), EC 4.1.2.19
   L-Rhamnulose 1-phosphate <=> Glycerone-phosphate + L-Lactaldehyde  (cytosol)
   Genes: 1590_._615_._peg_._2662 or (1590_._615_._peg_._2633 or 1590_._615_._peg_._2914)

7. ATP:D-glyceraldehyde 3-phosphotransferase (rxn00780_c), EC 2.7.1.28
   ATP + D-Glyceraldehyde <=> ADP + H+ + Glyceraldehyde3-phosphate  (cytosol)
   Genes: 1590_._615_._peg_._3275

8. L-Rhamnose ketol-isomerase (rxn01761_c), EC 5.3.1.14
   L-Rhamnose <=> L-Rhamnulose  (cytosol)
   Genes: 1590_._615_._peg_._2663 or 1590_._615_._peg_._2663

9. ATP:L-rhamnulose 1-phosphotransferase (rxn02161_c), EC 2.7.1.5
   ATP + L-Rhamnulose <=> ADP + H+ + L-Rhamnulose 1-phosphate  (cytosol)
   Genes: 1590_._615_._peg_._2665